etl1_transposed_filled_constrained (YahyaFarooqi/AntiGEM): genome-scale metabolic model of Bacillus subtilis subsp. subtilis str. 168
File etl1_transposed_filled_constrained.xml in the GitHub repository YahyaFarooqi/AntiGEM.

The model has 352 reactions, 359 metabolites and 354 genes. Metabolites by compartment: cytosol 337, extracellular space 22.
The model file names no subsystems; reactions are grouped by the subsystem or pathway that their identifiers have in BiGG, VMH, KEGG or MetaCyc, so a group may be only a fragment of its pathway.

Subsystems (reactions, genes):
- Nucleotide Salvage Pathway: 29, 26
- Lipids: 28, 21
- Cofactor and Prosthetic Group Biosynthesis: 24, 24
- Exchange and demand reactions: 17, 0
- Membrane Lipid Metabolism: 17, 10
- Cell Envelope Biosynthesis: 17, 18
- Purine and Pyrimidine Biosynthesis: 16, 15
- Valine, leucine, and isoleucine metabolism: 15, 14
- Tyrosine, Tryptophan, and Phenylalanine Metabolism: 12, 13
- Transport: 11, 18
- Glycolysis / Gluconeogenesis: 10, 14
- Arginine and proline metabolism: 10, 15
- Transport, extracellular: 9, 6
- Amino acids and related molecules: 9, 10
- Threonine and Lysine Metabolism: 9, 11
- Cell wall: 9, 13
- Folate Metabolism: 8, 10
- Histidine metabolism: 7, 6
- Methionine Metabolism: 7, 6
- Fatty acid synthesis: 7, 9
- Fatty Acid Degradation: 5, 9
- Citric Acid Cycle: 5, 10
- Alternate Carbon Metabolism: 5, 4
- Pentose phosphate pathway: 5, 4
- Alanine and Aspartate Metabolism: 4, 6
- Glycine and Serine Metabolism: 4, 4
- Nucleotides and nucleic acids: 4, 6
- Purine metabolism: 3, 2
- Membrane bioenergetics: 3, 10
- Anaplerotic Reactions: 3, 3
- Valine, leucine and isoleucine degradation: 3, 4
- Pyruvate metabolism: 2, 2
- Nitrogen metabolism: 2, 1
- Coenzymes and prosthetic groups: 2, 2
- Biomass and maintenance functions: 2, 0
- Oxidative Phosphorylation: 2, 12
- Nucleotide Metabolism: 2, 2
- Terpenoid backbone biosynthesis: 2, 0
- Teichoic acid biosynthesis: 2, 3
- Ubiquinone and other terpenoid-quinone biosynthesis: 1, 1
- Methane metabolism: 1, 4
- Fructose and mannose metabolism: 1, 2
- Carbohydrate Metabolism: 1, 1
- Sulfur metabolism: 1, 1
- Alternate Carbon, Butanediol Metabolism: 1, 7
- Purine metabolism (De novo): 1, 2
- Glycerolipid metabolism: 1, 2
- ROS Detoxification: 1, 3
- Cholesterol metabolism: 1, 0
- Folate biosynthesis: 1, 1
- Butanoate metabolism: 1, 0
- Glycerophospholipid metabolism: 1, 1
- Glutamate metabolism: 1, 1
- Pyrimidine metabolism: 1, 1
- Nucleotides: 1, 1
- Carbohydrates and related molecules: 1, 3
- Phosphate and sulfur: 1, 2
- Aminosugars metabolism: 1, 2
- UREA CYCLE: 1, 3
- Glyoxylate and dicarboxylate metabolism: 1, 3

Biomass reaction B subtilis biomass  demand: 0.000367 10-Formyltetrahydrofolate + 0.266902 L-Alanine + 0.00467 AMP + 0.193021 L-Arginine + 0.147987 L-Asparagine + 0.148014 L-Aspartate + 105.053 ATP + 0.003205 Calcium + 5e-06 Cardiolipin B subtilis + 0.000251 CDP + 0.001042 CMP + 0.038902 CTP + 0.05699 L-Cysteine + 0.00011 Diglucosyl 1 2 diacylglycerol + 0.022982 DATP + 0.01738 DCTP + 0.017398 DGTP + 0.022899 DTTP + 0.00345 Iron (Fe3+) + 0.00018 GDP + 0.260335 L-Glutamine + 0.260378 L-Glutamate + 0.408288 Glycine + 0.000503 GMP + 0.003624 Glycerol teichoic acid n45 unlinked unsubstituted + 0.002347 Glycerol teichoic acid n45 unlinked D ala substituted + 0.001819 Glycerol teichoic acid n45 unlinked glucose substituted + 0.062667 GTP + 105 H2O + 0.081739 L-Histidine + 0.269905 L-Isoleucine + 0.706312 Potassium + 0.346445 L-Leucine + 7e-06 Lipoteichoic acid n24 linked glucose substituted + 6e-06 Lipoteichoic acid n24 linked N acetyl D glucosamine + 1.8e-05 Lipoteichoic acid n24 linked D alanine substituted + 1.5e-05 Lipoteichoic acid n24 linked unsubstituted + 0.323093 L-Lysine + 2.2e-05 Lysylphophatidylglycerol + 8.6e-05 Monoglucosyl 1 2 diacylglycerol + 0.113326 L-Methionine + 0.101714 Magnesium + 0.000266 Menaquinol 7 + 0.016164 Nicotinamide adenine dinucleotide + 0.000934 Nicotinamide adenine dinucleotide phosphate + 0.000216 Nicotinamide adenine dinucleotide phosphate - reduced + 0.101817 Peptidoglycan subunit of Bacillus subtilis + 0.000176 Phosphatidylglycerol B subtils + 0.175939 L-Phenylalanine + 0.000918 Diphosphate + 0.160642 L-Proline + 0.00056 Phosphatidylethanolamine B subtilis + 0.216213 L-Serine + 6.6e-05 Triglucosyl 1 2 diacylglycerol + 0.003112 Minor teichoic acid acetylgalactosamine glucose phosphate n30 + 0.186317 L-Threonine + 0.054336 L-Tryptophan + 0.110824 L-Tyrosine + 0.041501 UTP + 0.306734 L-Valine => 104.997 ADP + 105 H+ + 104.986 Phosphate